Pathway: Metabolic pathways - Streptomyces sp. JH002 (part 3 of 8)
KEGG pathway strj01100
Organism: Streptomyces sp. JH002 (Prokaryotes > Bacteria > Actinomycetota > Streptomyces)
The steps and any description are KEGG's general ones. This genome's genes are matched to them by orthology.

Proline metabolism (module M00972, complete in this genome)
(4) L-Proline <=> (S)-1-Pyrroline-5-carboxylate. L-Proline + Quinone <=> (S)-1-Pyrroline-5-carboxylate + Hydroquinone (R01253, EC 1.5.5.2). Catalysed by proline dehydrogenase: H7827_06300.

Serine biosynthesis, glycerate-3P => serine (module M00020, complete in this genome)
(1) 3-Phospho-D-glycerate <=> 3-Phosphonooxypyruvate. 3-Phospho-D-glycerate + NAD+ <=> 3-Phosphonooxypyruvate + NADH + H+ (R01513, EC 1.1.1.95). Catalysed by D-3-phosphoglycerate dehydrogenase / 2-oxoglutarate reductase: H7827_01625, H7827_03075, serA (H7827_06330).
(2) 3-Phosphonooxypyruvate <=> O-Phospho-L-serine. O-Phospho-L-serine + 2-Oxoglutarate <=> 3-Phosphonooxypyruvate + L-Glutamate (R04173, EC 2.6.1.52). Catalysed by phosphoserine aminotransferase: serC (H7827_11800).
(3) O-Phospho-L-serine <=> L-Serine. O-Phospho-L-serine + H2O <=> L-Serine + Orthophosphate (R00582, EC 3.1.3.3). Catalysed by phosphoserine phosphatase: serB (H7827_24705).

C10-C20 isoprenoid biosynthesis, bacteria (module M00364, complete in this genome)
(1) Dimethylallyl diphosphate + Isopentenyl diphosphate <=> Geranyl diphosphate. Dimethylallyl diphosphate + Isopentenyl diphosphate <=> Diphosphate + Geranyl diphosphate (R01658, EC 2.5.1.1). Catalysed by geranylgeranyl diphosphate synthase, type I: H7827_01975, H7827_02400, H7827_15470, H7827_21620, H7827_25525, H7827_25535.
(2) Geranyl diphosphate + Isopentenyl diphosphate <=> trans,trans-Farnesyl diphosphate. Geranyl diphosphate + Isopentenyl diphosphate <=> Diphosphate + trans,trans-Farnesyl diphosphate (R02003, EC 2.5.1.10). Catalysed by geranylgeranyl diphosphate synthase, type I: H7827_01975, H7827_02400, H7827_15470, H7827_21620, H7827_25525, H7827_25535.
(3) trans,trans-Farnesyl diphosphate + Isopentenyl diphosphate <=> Geranylgeranyl diphosphate. trans,trans-Farnesyl diphosphate + Isopentenyl diphosphate <=> Diphosphate + Geranylgeranyl diphosphate (R02061, EC 2.5.1.29). Catalysed by geranylgeranyl diphosphate synthase, type I: H7827_01975, H7827_02400, H7827_15470, H7827_21620, H7827_25525, H7827_25535.

Proline biosynthesis, glutamate => proline (module M00015, complete in this genome)
(1) L-Glutamate <=> L-Glutamyl 5-phosphate. ATP + L-Glutamate <=> ADP + L-Glutamyl 5-phosphate (R00239, EC 2.7.2.11). Catalysed by glutamate 5-kinase: proB (H7827_20910).
(2) L-Glutamyl 5-phosphate <=> L-Glutamate 5-semialdehyde. L-Glutamate 5-semialdehyde + Orthophosphate + NADP+ <=> L-Glutamyl 5-phosphate + NADPH + H+ (R03313, EC 1.2.1.41). Catalysed by glutamate-5-semialdehyde dehydrogenase: H7827_20920.
(3) L-Glutamate 5-semialdehyde <=> (S)-1-Pyrroline-5-carboxylate. L-Glutamate 5-semialdehyde <=> (S)-1-Pyrroline-5-carboxylate + H2O (R03314). Non-enzymatic.
(4) (S)-1-Pyrroline-5-carboxylate <=> L-Proline. Reaction R01251 (proC), as in step 3 of module M00972.

Pyruvate oxidation, pyruvate => acetyl-CoA (module M00307, complete in this genome)
(1) Pyruvate + Thiamin diphosphate => 2-(alpha-Hydroxyethyl)thiamine diphosphate. Pyruvate + Thiamin diphosphate <=> 2-(alpha-Hydroxyethyl)thiamine diphosphate + CO2 (R00014, EC 1.2.4.1, 2.2.1.6). Catalysed by pyruvate dehydrogenase E1 component: aceE (H7827_22130), aceE (H7827_23135); acetolactate synthase I/II/III large subunit: H7827_06345, H7827_12765; acetolactate synthase I/III small subunit: ilvN.
(2) 2-(alpha-Hydroxyethyl)thiamine diphosphate + Enzyme N6-(lipoyl)lysine <=> [Dihydrolipoyllysine-residue acetyltransferase] S-acetyldihydrolipoyllysine + Thiamin diphosphate (R03270, EC 1.2.4.1). Catalysed by pyruvate dehydrogenase E1 component: aceE.
(3) [Dihydrolipoyllysine-residue acetyltransferase] S-acetyldihydrolipoyllysine => Acetyl-CoA + Enzyme N6-(dihydrolipoyl)lysine. Acetyl-CoA + Enzyme N6-(dihydrolipoyl)lysine <=> CoA + [Dihydrolipoyllysine-residue acetyltransferase] S-acetyldihydrolipoyllysine (R02569, EC 2.3.1.12). Catalysed by pyruvate dehydrogenase E2 component (dihydrolipoyllysine-residue acetyltransferase): sucB (H7827_23145).
* Alternative to steps 1-3: Pyruvate <=> Acetyl-CoA. Pyruvate + CoA + NAD+ <=> Acetyl-CoA + CO2 + NADH + H+ (R00209, EC 1.2.1.104). Catalysed by pyruvate dehydrogenase E1 component: aceE; dihydrolipoyl dehydrogenase: lpdA; pyruvate dehydrogenase E2 component (dihydrolipoyllysine-residue acetyltransferase): sucB. Alternatively: 2 Reduced ferredoxin + Acetyl-CoA + CO2 + 2 H+ <=> 2 Oxidized ferredoxin + Pyruvate + CoA (R01196, EC 1.2.7.11). Catalysed by 2-oxoglutarate/2-oxoacid ferredoxin oxidoreductase subunit alpha: H7827_17470; 2-oxoglutarate/2-oxoacid ferredoxin oxidoreductase subunit beta: H7827_17465.
(4) Enzyme N6-(dihydrolipoyl)lysine <=> Enzyme N6-(lipoyl)lysine. Reaction R07618 (lpdA), as in step 6 of module M00009.

Phosphatidylethanolamine (PE) biosynthesis, PA => PS => PE (module M00093, complete in this genome)
(1) Phosphatidate <=> CDP-diacylglycerol. CTP + Phosphatidate <=> Diphosphate + CDP-diacylglycerol (R01799, EC 2.7.7.41). Catalysed by phosphatidate cytidylyltransferase: H7827_05855.
(2) CDP-diacylglycerol <=> Phosphatidylserine. CDP-diacylglycerol + L-Serine <=> CMP + Phosphatidylserine (R01800, EC 2.7.8.8). Catalysed by CDP-diacylglycerol---serine O-phosphatidyltransferase: pssA (H7827_03795).
(3) Phosphatidylserine <=> Phosphatidylethanolamine. Phosphatidylserine <=> Phosphatidylethanolamine + CO2 (R02055, EC 4.1.1.65). Catalysed by phosphatidylserine decarboxylase: H7827_03790.

GDP-Man biosynthesis, Fru-6P => GDP-Man (module M01000, complete in this genome)
(1) D-Fructose 6-phosphate <=> D-Mannose 6-phosphate. D-Mannose 6-phosphate <=> D-Fructose 6-phosphate (R00772, EC 5.3.1.8). Catalysed by mannose-6-phosphate isomerase: manA (H7827_19420).
(2) D-Mannose 6-phosphate <=> D-Mannose 1-phosphate (R01818, EC 5.4.2.8). Catalysed by phosphomannomutase: H7827_10365, H7827_19405; mannose-1-phosphate guanylyltransferase / phosphomannomutase: H7827_27255.
(3) D-Mannose 1-phosphate <=> GDP-mannose. GTP + D-Mannose 1-phosphate <=> Diphosphate + GDP-mannose (R00885, EC 2.7.7.13). Catalysed by mannose-1-phosphate guanylyltransferase / phosphomannomutase: H7827_27255.

GABA biosynthesis, eukaryotes, putrescine => GABA (module M00135, complete in this genome)
(1) Putrescine <=> N-Acetylputrescine. Reaction R01156. No gene is listed for this step.
(2) N-Acetylputrescine <=> N4-Acetylaminobutanal. N-Acetylputrescine + H2O + Oxygen <=> N4-Acetylaminobutanal + Ammonia + Hydrogen peroxide (R04025, EC 1.4.3.4). Catalysed by monoamine oxidase: H7827_03190.
(3) N4-Acetylaminobutanal <=> 4-Acetamidobutanoate. N4-Acetylaminobutanal + NAD+ + H2O <=> 4-Acetamidobutanoate + NADH + H+ (R05050, EC 1.2.1.3). Catalysed by aldehyde dehydrogenase (NAD+): H7827_10460.
(4) 4-Acetamidobutanoate <=> 4-Aminobutanoate. Reaction R01987. No gene is listed for this step.

Phosphate acetyltransferase-acetate kinase pathway, acetyl-CoA => acetate (module M00579, complete in this genome)
(1) Acetyl-CoA <=> Acetyl phosphate. Acetyl-CoA + Orthophosphate <=> CoA + Acetyl phosphate (R00230, EC 2.3.1.8). Catalysed by phosphate acetyltransferase: pta (H7827_06840).
(2) Acetyl phosphate <=> Acetate. ATP + Acetate <=> ADP + Acetyl phosphate (R00315, EC 2.7.2.1). Catalysed by acetate kinase: H7827_06845.

GDP-L-Fuc biosynthesis, GDP-Man => GDP-L-Fuc (module M01016, complete in this genome)
(1) GDP-mannose <=> GDP-4-dehydro-6-deoxy-D-mannose. GDP-mannose <=> GDP-4-dehydro-6-deoxy-D-mannose + H2O (R00888, EC 4.2.1.47). Catalysed by GDPmannose 4,6-dehydratase: gmd (H7827_22760).
(2) GDP-4-dehydro-6-deoxy-D-mannose <=> GDP-L-fucose. GDP-L-fucose + NADP+ <=> GDP-4-dehydro-6-deoxy-D-mannose + NADPH + H+ (R05692, EC 1.1.1.271). Catalysed by GDP-L-fucose synthase: H7827_22765.

beta-Oxidation (module M00087, partly present)
(1) Palmitoyl-CoA <=> trans-Hexadec-2-enoyl-CoA. Palmitoyl-CoA + FAD <=> trans-Hexadec-2-enoyl-CoA + FADH2 (R01279, EC 1.3.3.6). Catalysed by acyl-CoA oxidase: H7827_03370.
(2) trans-Hexadec-2-enoyl-CoA <=> (S)-3-Hydroxyhexadecanoyl-CoA. (S)-3-Hydroxyhexadecanoyl-CoA <=> trans-Hexadec-2-enoyl-CoA + H2O (R04738, EC 4.2.1.17). Catalysed by enoyl-CoA hydratase: H7827_06640.
(3) (S)-3-Hydroxyhexadecanoyl-CoA <=> 3-Oxopalmitoyl-CoA. Reaction R04737. No gene is listed for this step.
(4) 3-Oxopalmitoyl-CoA <=> Tetradecanoyl-CoA + Acetyl-CoA. Tetradecanoyl-CoA + Acetyl-CoA <=> CoA + 3-Oxopalmitoyl-CoA (R03991, EC 2.3.1.16). Catalysed by acetyl-CoA acyltransferase: H7827_04690.
(5) Tetradecanoyl-CoA <=> trans-Tetradec-2-enoyl-CoA. Tetradecanoyl-CoA + FAD <=> trans-Tetradec-2-enoyl-CoA + FADH2 (R03990, EC 1.3.3.6). Catalysed by acyl-CoA oxidase: H7827_03370.
(6) trans-Tetradec-2-enoyl-CoA <=> (S)-3-Hydroxytetradecanoyl-CoA. (S)-3-Hydroxytetradecanoyl-CoA <=> trans-Tetradec-2-enoyl-CoA + H2O (R04740, EC 4.2.1.17). Catalysed by enoyl-CoA hydratase: H7827_06640.
(7) (S)-3-Hydroxytetradecanoyl-CoA <=> 3-Oxotetradecanoyl-CoA. Reaction R04739. No gene is listed for this step.
(8) 3-Oxotetradecanoyl-CoA <=> Lauroyl-CoA + Acetyl-CoA. Lauroyl-CoA + Acetyl-CoA <=> CoA + 3-Oxotetradecanoyl-CoA (R03858, EC 2.3.1.16). Catalysed by acetyl-CoA acyltransferase: H7827_04690.
(9) Lauroyl-CoA <=> 2-trans-Dodecenoyl-CoA. Lauroyl-CoA + FAD <=> 2-trans-Dodecenoyl-CoA + FADH2 (R03857, EC 1.3.3.6). Catalysed by acyl-CoA oxidase: H7827_03370.
(10) 2-trans-Dodecenoyl-CoA <=> (S)-3-Hydroxydodecanoyl-CoA. (S)-3-Hydroxydodecanoyl-CoA <=> 2-trans-Dodecenoyl-CoA + H2O (R04170, EC 4.2.1.17). Catalysed by enoyl-CoA hydratase: H7827_06640.
(11) (S)-3-Hydroxydodecanoyl-CoA <=> 3-Oxododecanoyl-CoA. Reaction R04741. No gene is listed for this step.
(12) 3-Oxododecanoyl-CoA <=> Decanoyl-CoA + Acetyl-CoA. Decanoyl-CoA + Acetyl-CoA <=> CoA + 3-Oxododecanoyl-CoA (R04742, EC 2.3.1.16). Catalysed by acetyl-CoA acyltransferase: H7827_04690.
(13) Decanoyl-CoA <=> trans-Dec-2-enoyl-CoA. Decanoyl-CoA + FAD <=> trans-Dec-2-enoyl-CoA + FADH2 (R04754, EC 1.3.3.6). Catalysed by acyl-CoA oxidase: H7827_03370.
(14) trans-Dec-2-enoyl-CoA <=> (S)-Hydroxydecanoyl-CoA. (S)-Hydroxydecanoyl-CoA <=> trans-Dec-2-enoyl-CoA + H2O (R04744, EC 4.2.1.17). Catalysed by enoyl-CoA hydratase: H7827_06640.
(15) (S)-Hydroxydecanoyl-CoA <=> 3-Oxodecanoyl-CoA. Reaction R04743. No gene is listed for this step.
(16) 3-Oxodecanoyl-CoA <=> Octanoyl-CoA + Acetyl-CoA. Octanoyl-CoA + Acetyl-CoA <=> CoA + 3-Oxodecanoyl-CoA (R03778, EC 2.3.1.16). Catalysed by acetyl-CoA acyltransferase: H7827_04690.
(17) Octanoyl-CoA <=> trans-Oct-2-enoyl-CoA. Octanoyl-CoA + FAD <=> trans-Oct-2-enoyl-CoA + FADH2 (R03777, EC 1.3.3.6). Catalysed by acyl-CoA oxidase: H7827_03370.
(18) trans-Oct-2-enoyl-CoA <=> (S)-3-Hydroxyoctanoyl-CoA. (S)-3-Hydroxyoctanoyl-CoA <=> trans-Oct-2-enoyl-CoA + H2O (R04746, EC 4.2.1.17). Catalysed by enoyl-CoA hydratase: H7827_06640.
(19) (S)-3-Hydroxyoctanoyl-CoA <=> 3-Oxooctanoyl-CoA. Reaction R04745. No gene is listed for this step.
(20) 3-Oxooctanoyl-CoA <=> Hexanoyl-CoA + Acetyl-CoA. Hexanoyl-CoA + Acetyl-CoA <=> CoA + 3-Oxooctanoyl-CoA (R04747, EC 2.3.1.16). Catalysed by acetyl-CoA acyltransferase: H7827_04690.
(21) Hexanoyl-CoA <=> trans-Hex-2-enoyl-CoA. Hexanoyl-CoA + FAD <=> trans-Hex-2-enoyl-CoA + FADH2 (R04751, EC 1.3.3.6). Catalysed by acyl-CoA oxidase: H7827_03370.
(22) trans-Hex-2-enoyl-CoA <=> (S)-Hydroxyhexanoyl-CoA. (S)-Hydroxyhexanoyl-CoA <=> trans-Hex-2-enoyl-CoA + H2O (R04749, EC 4.2.1.17). Catalysed by enoyl-CoA hydratase: H7827_06640.
(23) (S)-Hydroxyhexanoyl-CoA <=> 3-Oxohexanoyl-CoA. Reaction R04748. No gene is listed for this step.
(24) 3-Oxohexanoyl-CoA <=> Butanoyl-CoA + Acetyl-CoA. Acetyl-CoA + Butanoyl-CoA <=> CoA + 3-Oxohexanoyl-CoA (R01177, EC 2.3.1.16, 2.3.1.9). Catalysed by acetyl-CoA C-acetyltransferase: H7827_07065, H7827_19160; acetyl-CoA acyltransferase: H7827_04690.
(25) Butanoyl-CoA <=> Crotonoyl-CoA. Butanoyl-CoA + FAD <=> FADH2 + Crotonoyl-CoA (R01175, EC 1.3.3.6). Catalysed by acyl-CoA oxidase: H7827_03370.
(26) Crotonoyl-CoA <=> (S)-3-Hydroxybutanoyl-CoA. (S)-3-Hydroxybutanoyl-CoA <=> Crotonoyl-CoA + H2O (R03026, EC 4.2.1.17). Catalysed by enoyl-CoA hydratase: H7827_06640.
(27) (S)-3-Hydroxybutanoyl-CoA <=> Acetoacetyl-CoA. Reaction R01975. No gene is listed for this step.
(28) Acetoacetyl-CoA <=> Acetyl-CoA. 2 Acetyl-CoA <=> CoA + Acetoacetyl-CoA (R00238, EC 2.3.1.16, 2.3.1.9). Catalysed by acetyl-CoA C-acetyltransferase: H7827_07065, H7827_19160; acetyl-CoA acyltransferase: H7827_04690.

Reductive citrate cycle (Arnon-Buchanan cycle) (module M00173, partly present)
(1) Acetyl-CoA <=> Pyruvate. Reaction R01196 (H7827_17470, H7827_17465), as in the alternative to steps 1-3 of module M00307.
(2) Pyruvate <=> Phosphoenolpyruvate. ATP + Pyruvate + H2O <=> AMP + Phosphoenolpyruvate + Orthophosphate (R00199, EC 2.7.9.2). Catalysed by pyruvate, water dikinase: ppsA (H7827_00145). Alternatively: ATP + Pyruvate + Orthophosphate <=> AMP + Phosphoenolpyruvate + Diphosphate (R00206, EC 2.7.9.1). Catalysed by pyruvate, orthophosphate dikinase: ppdK (H7827_21305).
(3) Phosphoenolpyruvate <=> Oxaloacetate. Orthophosphate + Oxaloacetate <=> H2O + Phosphoenolpyruvate + CO2 (R00345, EC 4.1.1.31). Catalysed by phosphoenolpyruvate carboxylase: ppc (H7827_18845).
(4) Oxaloacetate <=> (S)-Malate. Reaction R00342 (H7827_10975), as in step 10 of module M00009.
(5) (S)-Malate <=> Fumarate. Reaction R01082 (H7827_09685, H7827_09680), as in step 9 of module M00009.
(6) Fumarate <=> Succinate. Reaction R02164 (sdhA, H7827_23750, H7827_10770, H7827_23745, sdhC, H7827_23755, H7827_10760), as in step 8 of module M00009.
(7) Succinate <=> Succinyl-CoA. Reaction R00405 (sucD, sucC), as in step 7 of module M00009.
(8) Succinyl-CoA <=> 2-Oxoglutarate. Reaction R01197 (H7827_17470, H7827_17465), as in the alternative to steps 4-5 of module M00009.
(9) 2-Oxoglutarate <=> Isocitrate. Reaction R00267 (H7827_10970), as in step 3 of module M00009.
(10) Isocitrate <=> cis-Aconitate. Reaction R01900 (acnA), as in step 2 of module M00009.
(11) cis-Aconitate <=> Citrate. Reaction R01325 (acnA), as in step 2 of module M00009.
(12) Citrate <=> (3S)-Citryl-CoA. Reaction R01322. No gene is listed for this step.
(13) (3S)-Citryl-CoA <=> Oxaloacetate + Acetyl-CoA. Reaction R00354. No gene is listed for this step.

Tetrahydrofolate biosynthesis, GTP => THF (module M00126, partly present)
(1) GTP <=> Formamidopyrimidine nucleoside triphosphate. GTP + H2O <=> Formamidopyrimidine nucleoside triphosphate (R00428, EC 3.5.4.16). Catalysed by GTP cyclohydrolase IA: folE (H7827_16770).
(2) Formamidopyrimidine nucleoside triphosphate <=> 2,5-Diaminopyrimidine nucleoside triphosphate. Formamidopyrimidine nucleoside triphosphate + H2O <=> 2,5-Diaminopyrimidine nucleoside triphosphate + Formate (R05046, EC 3.5.4.16). Catalysed by GTP cyclohydrolase IA: folE.
(3) 2,5-Diaminopyrimidine nucleoside triphosphate <=> 2,5-Diamino-6-(5'-triphosphoryl-3',4'-trihydroxy-2'-oxopentyl)-amino-4-oxopyrimidine (R05048, EC 3.5.4.16). Catalysed by GTP cyclohydrolase IA: folE.
(4) 2,5-Diamino-6-(5'-triphosphoryl-3',4'-trihydroxy-2'-oxopentyl)-amino-4-oxopyrimidine <=> 7,8-Dihydroneopterin 3'-triphosphate. 7,8-Dihydroneopterin 3'-triphosphate + H2O <=> 2,5-Diamino-6-(5'-triphosphoryl-3',4'-trihydroxy-2'-oxopentyl)-amino-4-oxopyrimidine (R04639, EC 3.5.4.16). Catalysed by GTP cyclohydrolase IA: folE.
(5) 7,8-Dihydroneopterin 3'-triphosphate <=> Dihydroneopterin phosphate. Reaction R04638. No gene is listed for this step.
(6) Dihydroneopterin phosphate <=> 7,8-Dihydroneopterin. Reaction R04621. No gene is listed for this step.
* Alternative to steps 5-6: 7,8-Dihydroneopterin 3'-triphosphate <=> 7,8-Dihydroneopterin. 7,8-Dihydroneopterin 3'-triphosphate + 3 H2O <=> 7,8-Dihydroneopterin + 3 Orthophosphate (R04620, EC 3.1.3.1). Catalysed by alkaline phosphatase D: family.
(7) 7,8-Dihydroneopterin <=> 6-(Hydroxymethyl)-7,8-dihydropterin. 7,8-Dihydroneopterin <=> Glycolaldehyde + 6-(Hydroxymethyl)-7,8-dihydropterin (R03504, EC 4.1.2.25). Catalysed by 7,8-dihydroneopterin aldolase/epimerase/oxygenase: folB (H7827_16815).
(8) 6-(Hydroxymethyl)-7,8-dihydropterin <=> 6-Hydroxymethyl-7,8-dihydropterin diphosphate. ATP + 6-(Hydroxymethyl)-7,8-dihydropterin <=> AMP + 6-Hydroxymethyl-7,8-dihydropterin diphosphate (R03503, EC 2.7.6.3). Catalysed by 2-amino-4-hydroxy-6-hydroxymethyldihydropteridine diphosphokinase: folK (H7827_16810).
(9) From the product of step 7: 6-(Hydroxymethyl)-7,8-dihydropterin <=> Dihydropteroate. 6-(Hydroxymethyl)-7,8-dihydropterin + 4-Aminobenzoate <=> Dihydropteroate + H2O (R03066, EC 2.5.1.15). Catalysed by dihydropteroate synthase: folP (H7827_16820).
(10) From the product of step 8: 6-Hydroxymethyl-7,8-dihydropterin diphosphate <=> Dihydropteroate. 6-Hydroxymethyl-7,8-dihydropterin diphosphate + 4-Aminobenzoate <=> Diphosphate + Dihydropteroate (R03067, EC 2.5.1.15). Catalysed by dihydropteroate synthase: folP.
(11) Dihydropteroate <=> Dihydrofolate. ATP + Dihydropteroate + L-Glutamate <=> ADP + Orthophosphate + Dihydrofolate (R02237, EC 6.3.2.12, 6.3.2.17). Catalysed by dihydrofolate synthase / folylpolyglutamate synthase: H7827_20795.
(12) Dihydrofolate <=> Tetrahydrofolate. Reaction R00936 or R00939. No gene is listed for this step.

Heme biosynthesis, plants and bacteria, glutamate => heme (module M00121, partly present)
(1) L-Glutamate <=> L-Glutamyl-tRNA(Glu). tRNA(Glu) + L-Glutamate + ATP <=> L-Glutamyl-tRNA(Glu) + Diphosphate + AMP (R05578, EC 6.1.1.17). Catalysed by glutamyl-tRNA synthetase: gltX (H7827_06210).
(2) L-Glutamyl-tRNA(Glu) <=> (S)-4-Amino-5-oxopentanoate. Reaction R04109 (hemA), as in step 1 of module M00926.
(3) (S)-4-Amino-5-oxopentanoate <=> 5-Aminolevulinate. Reaction R02272 (hemL), as in step 2 of module M00926.
(4) 5-Aminolevulinate <=> Porphobilinogen. Reaction R00036 (hemB), as in step 3 of module M00926.
(5) Porphobilinogen <=> Hydroxymethylbilane. Reaction R00084 (hemC), as in step 4 of module M00926.
(6) Hydroxymethylbilane <=> Uroporphyrinogen III. Reaction R03165 (H7827_08600, H7827_13020), as in step 5 of module M00926.
(7) Uroporphyrinogen III <=> Coproporphyrinogen III. Reaction R03197 (hemE), as in step 6 of module M00926.
(8) Coproporphyrinogen III <=> Protoporphyrinogen IX. Reaction R03220 or R06895. No gene is listed for this step.
(9) Protoporphyrinogen IX <=> Protoporphyrin. Protoporphyrinogen IX + 3 Oxygen <=> Protoporphyrin + 3 Hydrogen peroxide (R03222, EC 1.3.3.4). Catalysed by protoporphyrinogen/coproporphyrinogen III oxidase: hemG.
(10) Protoporphyrin <=> Heme. Protoporphyrin + Fe2+ <=> Heme + 2 H+ (R00310, EC 4.98.1.1). Catalysed by protoporphyrin/coproporphyrin ferrochelatase: H7827_05065.

Type II polyketide backbone biosynthesis, acyl-CoA + malonyl-CoA => polyketide (module M00778, partly present)
(1) Malonyl-CoA <=> 3,5,7,9,11,13,15-Heptaoxo-hexadecanoyl-[acp]. 8 Malonyl-CoA + Acyl-carrier protein <=> 3,5,7,9,11,13,15-Heptaoxo-hexadecanoyl-[acp] + 8 CO2 + 8 CoA (R09258, EC 2.3.1.-). Catalysed by minimal PKS ketosynthase (KS/KS alpha): H7827_10135; minimal PKS acyl carrier protein: H7827_10100, H7827_10150.
(2) 3,5,7,9,11,13,15-Heptaoxo-hexadecanoyl-[acp] <=> 7,9,12-Octaketide intermediate 1 (R09259). Catalysed by minimal PKS ketosynthase (KS/KS alpha): H7827_10135; minimal PKS acyl carrier protein: H7827_10100, H7827_10150.
(3) 7,9,12-Octaketide intermediate 1 <=> 7,9,12-Octaketide intermediate 2. 7,9,12-Octaketide intermediate 1 + NADPH + H+ <=> 7,9,12-Octaketide intermediate 2 + NADP+ (R09262, EC 1.1.1.-). Catalysed by ketoreductase: H7827_10095.
(4) 7,9,12-Octaketide intermediate 2 <=> 7,9,12-Octaketide intermediate 3. Reaction R09265. No gene is listed for this step.
(5) 7,9,12-Octaketide intermediate 3 <=> Octaketide bicyclic intermediate. 7,9,12-Octaketide intermediate 3 <=> Octaketide bicyclic intermediate + H2O (R09305, EC 4.-.-.-). Catalysed by cyclase: H7827_00380.
(6) From the substrate of step 1: Malonamoyl-[acyl-carrier protein] + Malonyl-CoA <=> 18-Carbamoyl-3,5,7,9,11,13,15,17-octaoxooctadecanoyl-[acp]. Malonamoyl-[acyl-carrier protein] + 8 Malonyl-CoA <=> 18-Carbamoyl-3,5,7,9,11,13,15,17-octaoxooctadecanoyl-[acp] + 8 CO2 + 8 CoA (R11516, EC 2.3.1.260). Catalysed by minimal PKS ketosynthase (KS/KS alpha): H7827_10135; minimal PKS acyl carrier protein: H7827_10100, H7827_10150.
(7) 18-Carbamoyl-3,5,7,9,11,13,15,17-octaoxooctadecanoyl-[acp] <=> C-9 Reduced nonaketamide. 18-Carbamoyl-3,5,7,9,11,13,15,17-octaoxooctadecanoyl-[acp] + NADPH + H+ <=> C-9 Reduced nonaketamide + NADP+ (R06642, EC 1.1.1.-). Catalysed by ketoreductase: H7827_10095.
(8) C-9 Reduced nonaketamide <=> Nonaketamide monocyclic intermediate. Reaction R09187. No gene is listed for this step.
(9) Nonaketamide monocyclic intermediate <=> Nonaketamide tricyclic intermediate. Reaction R09188. No gene is listed for this step.
(10) From the substrate of step 6: Malonyl-CoA <=> 3,5,7,9,11,13,15,17,19-Nonaoxo-eicosanoyl-[acp]. 10 Malonyl-CoA + Acyl-carrier protein <=> 3,5,7,9,11,13,15,17,19-Nonaoxo-eicosanoyl-[acp] + 10 CO2 + 10 CoA (R06643, EC 2.3.1.235, 2.3.1.-). Catalysed by minimal PKS ketosynthase (KS/KS alpha): H7827_10135; minimal PKS acyl carrier protein: H7827_10100, H7827_10150.
(11) 3,5,7,9,11,13,15,17,19-Nonaoxo-eicosanoyl-[acp] <=> 7,9,12-Decaketide intermediate 1. Reaction R09260. No gene is listed for this step.
(12) 7,9,12-Decaketide intermediate 1 <=> 7,9,12-Decaketide intermediate 2. 7,9,12-Decaketide intermediate 1 + NADPH + H+ <=> 7,9,12-Decaketide intermediate 2 + NADP+ (R09263, EC 1.1.1.-). Catalysed by ketoreductase: H7827_10095.
(13) 7,9,12-Decaketide intermediate 2 <=> 7,9,12-Decaketide intermediate 3. Reaction R09266. No gene is listed for this step.
(14) 7,9,12-Decaketide intermediate 3 <=> Deoxynogalonate. Reaction R09325. No gene is listed for this step.
(15) From the product of step 10: 3,5,7,9,11,13,15,17,19-Nonaoxo-eicosanoyl-[acp] <=> 7,12-Decaketide intermediate 1. 3,5,7,9,11,13,15,17,19-Nonaoxo-eicosanoyl-[acp] <=> 7,12-Decaketide intermediate 1 + H2O (R09268, EC 4.2.1.-). Catalysed by C7-C12 aromatase (ARO/CYC): H7827_09920.
(16) 7,12-Decaketide intermediate 1 <=> Decaketide tricyclic intermediate. Reaction R09350. No gene is listed for this step.
(17) From the product of step 10: 3,5,7,9,11,13,15,17,19-Nonaoxo-eicosanoyl-[acp] <=> 9,14-Decaketide intermediate 1. Reaction R09269. No gene is listed for this step.

Riboflavin biosynthesis, plants and bacteria, GTP => riboflavin/FMN/FAD (module M00125, partly present)
(1) GTP <=> 2,5-Diamino-6-(5-phospho-D-ribosylamino)pyrimidin-4(3H)-one. GTP + 4 H2O <=> Formate + 2,5-Diamino-6-(5-phospho-D-ribosylamino)pyrimidin-4(3H)-one + 2 Orthophosphate (R00425, EC 3.5.4.25). Catalysed by 3,4-dihydroxy 2-butanone 4-phosphate synthase / GTP cyclohydrolase II: H7827_27175.
(2) 2,5-Diamino-6-(5-phospho-D-ribosylamino)pyrimidin-4(3H)-one <=> 5-Amino-6-(5'-phosphoribosylamino)uracil. 2,5-Diamino-6-(5-phospho-D-ribosylamino)pyrimidin-4(3H)-one + H2O <=> 5-Amino-6-(5'-phosphoribosylamino)uracil + Ammonia (R03459, EC 3.5.4.26). Catalysed by diaminohydroxyphosphoribosylaminopyrimidine deaminase / 5-amino-6-(5-phosphoribosylamino)uracil reductase: H7827_18855, ribD (H7827_27160).
(3) 5-Amino-6-(5'-phosphoribosylamino)uracil <=> 5-Amino-6-(5'-phospho-D-ribitylamino)uracil. 5-Amino-6-(5'-phospho-D-ribitylamino)uracil + NADP+ <=> 5-Amino-6-(5'-phosphoribosylamino)uracil + NADPH + H+ (R03458, EC 1.1.1.193). Catalysed by diaminohydroxyphosphoribosylaminopyrimidine deaminase / 5-amino-6-(5-phosphoribosylamino)uracil reductase: H7827_18855, ribD.
(4) 5-Amino-6-(5'-phospho-D-ribitylamino)uracil <=> 5-Amino-6-(1-D-ribitylamino)uracil. Reaction R07280. No gene is listed for this step.
(5) New starting compound: D-Ribulose 5-phosphate <=> L-3,4-Dihydroxybutan-2-one 4-phosphate. D-Ribulose 5-phosphate <=> L-3,4-Dihydroxybutan-2-one 4-phosphate + Formate (R07281, EC 4.1.99.12). Catalysed by 3,4-dihydroxy 2-butanone 4-phosphate synthase / GTP cyclohydrolase II: H7827_27175.
(6) 5-Amino-6-(1-D-ribitylamino)uracil + L-3,4-Dihydroxybutan-2-one 4-phosphate <=> 6,7-Dimethyl-8-(D-ribityl)lumazine. 5-Amino-6-(1-D-ribitylamino)uracil + L-3,4-Dihydroxybutan-2-one 4-phosphate <=> 6,7-Dimethyl-8-(D-ribityl)lumazine + 2 H2O + Orthophosphate (R04457, EC 2.5.1.78). Catalysed by 6,7-dimethyl-8-ribityllumazine synthase: ribH (H7827_27180).
(7) 6,7-Dimethyl-8-(D-ribityl)lumazine <=> Riboflavin. 2 6,7-Dimethyl-8-(D-ribityl)lumazine <=> Riboflavin + 5-Amino-6-(1-D-ribitylamino)uracil (R00066, EC 2.5.1.9). Catalysed by riboflavin synthase: H7827_27165.
(8) Riboflavin <=> FMN. ATP + Riboflavin <=> ADP + FMN (R00549, EC 2.7.1.26). Catalysed by riboflavin kinase / FMN adenylyltransferase: H7827_05605.
(9) FMN <=> FAD. ATP + FMN <=> Diphosphate + FAD (R00161, EC 2.7.7.2). Catalysed by riboflavin kinase / FMN adenylyltransferase: H7827_05605.

Methionine biosynthesis, aspartate => homoserine => methionine (module M00017, partly present)
(1) L-Aspartate <=> 4-Phospho-L-aspartate. Reaction R00480 (H7827_15755), as in step 1 of module M00016.
(2) 4-Phospho-L-aspartate <=> L-Aspartate 4-semialdehyde. Reaction R02291 (H7827_25000), as in step 2 of module M00016.
(3) L-Aspartate 4-semialdehyde <=> L-Homoserine. Reaction R01773 (H7827_07365), as in step 3 of module M00018. Alternatively: Reaction R01775 (H7827_07365), as in step 3 of module M00018.
(4) L-Homoserine <=> O-Succinyl-L-homoserine. Reaction R01777. No gene is listed for this step.
(5) O-Succinyl-L-homoserine <=> L-Cystathionine. O-Succinyl-L-homoserine + L-Cysteine <=> L-Cystathionine + Succinate (R03260, EC 2.5.1.48). Catalysed by cystathionine gamma-synthase: H7827_10215.
(6) From the product of step 3: L-Homoserine <=> O-Phospho-L-homoserine. Reaction R01771 (thrB), as in step 4 of module M00018.
(7) O-Phospho-L-homoserine <=> L-Cystathionine. Reaction R13363. No gene is listed for this step.
(8) L-Cystathionine <=> L-Homocysteine. Reaction R01286. No gene is listed for this step.
(9) L-Homocysteine <=> L-Methionine. 5-Methyltetrahydrofolate + L-Homocysteine <=> Tetrahydrofolate + L-Methionine (R00946, EC 2.1.1.13). Catalysed by 5-methyltetrahydrofolate--homocysteine methyltransferase: metH (H7827_26295). Alternatively: 5-Methyltetrahydropteroyltri-L-glutamate + L-Homocysteine <=> Tetrahydropteroyltri-L-glutamate + L-Methionine (R04405, EC 2.1.1.14). Catalysed by 5-methyltetrahydropteroyltriglutamate--homocysteine methyltransferase: metE (H7827_03130).

Leucine degradation, leucine => acetoacetate + acetyl-CoA (module M00036, partly present)
(1) L-Leucine <=> 4-Methyl-2-oxopentanoate. L-Leucine + 2-Oxoglutarate <=> 4-Methyl-2-oxopentanoate + L-Glutamate (R01090, EC 2.6.1.42). Catalysed by branched-chain amino acid aminotransferase: H7827_06280, H7827_26800.
(2) 4-Methyl-2-oxopentanoate + Enzyme N6-(lipoyl)lysine => [Dihydrolipoyllysine-residue (2-methylpropanoyl)transferase] S-(3-methylbutanoyl)dihydrolipoyllysine. 4-Methyl-2-oxopentanoate + Thiamin diphosphate <=> 3-Methyl-1-hydroxybutyl-ThPP + CO2 (R07601, EC 1.2.4.4). Catalysed by 2-oxoisovalerate dehydrogenase E1 component subunit alpha: pdhA (H7827_14235), pdhA (H7827_14310); 2-oxoisovalerate dehydrogenase E1 component subunit beta: H7827_14240, H7827_14305. Then: 3-Methyl-1-hydroxybutyl-ThPP + Enzyme N6-(lipoyl)lysine <=> [Dihydrolipoyllysine-residue (2-methylpropanoyl)transferase] S-(3-methylbutanoyl)dihydrolipoyllysine + Thiamin diphosphate (R07602, EC 1.2.4.4). Catalysed by 2-oxoisovalerate dehydrogenase E1 component subunit alpha: pdhA; 2-oxoisovalerate dehydrogenase E1 component subunit beta: H7827_14240, H7827_14305.
(3) [Dihydrolipoyllysine-residue (2-methylpropanoyl)transferase] S-(3-methylbutanoyl)dihydrolipoyllysine <=> 3-Methylbutanoyl-CoA + Enzyme N6-(dihydrolipoyl)lysine. 3-Methylbutanoyl-CoA + Enzyme N6-(dihydrolipoyl)lysine <=> CoA + [Dihydrolipoyllysine-residue (2-methylpropanoyl)transferase] S-(3-methylbutanoyl)dihydrolipoyllysine (R04097, EC 2.3.1.168). Catalysed by 2-oxoisovalerate dehydrogenase E2 component (dihydrolipoyl transacylase): H7827_14245, H7827_14300.
(4) Enzyme N6-(dihydrolipoyl)lysine <=> Enzyme N6-(lipoyl)lysine. Reaction R07618 (lpdA), as in step 6 of module M00009.
(5) From the product of step 3: 3-Methylbutanoyl-CoA <=> 3-Methylcrotonyl-CoA. Reaction R04095. No gene is listed for this step.
(6) 3-Methylcrotonyl-CoA <=> 3-Methylglutaconyl-CoA. ATP + 3-Methylcrotonyl-CoA + HCO3- <=> ADP + Orthophosphate + 3-Methylglutaconyl-CoA (R04138, EC 6.4.1.4). Catalysed by 3-methylcrotonyl-CoA carboxylase alpha subunit: H7827_08935; 3-methylcrotonyl-CoA carboxylase beta subunit: H7827_08940.
(7) 3-Methylglutaconyl-CoA <=> (S)-3-Hydroxy-3-methylglutaryl-CoA. Reaction R02085. No gene is listed for this step.
(8) (S)-3-Hydroxy-3-methylglutaryl-CoA <=> Acetoacetate. (S)-3-Hydroxy-3-methylglutaryl-CoA <=> Acetyl-CoA + Acetoacetate (R01360, EC 4.1.3.4). Catalysed by hydroxymethylglutaryl-CoA lyase: H7827_08930.

Cobalamin biosynthesis, cobyrinate a,c-diamide => cobalamin (module M00122, partly present)
(1) Cob(II)yrinate a,c diamide <=> Adenosyl cobyrinate a,c diamide. 2 ATP + 2 Cob(II)yrinate a,c diamide + [Reduced NADPH---hemoprotein reductase] <=> 2 Triphosphate + 2 Adenosyl cobyrinate a,c diamide + [Oxidized NADPH---hemoprotein reductase] (R12184, EC 2.5.1.17). Catalysed by cob(I)alamin adenosyltransferase: H7827_07220.
(2) Adenosyl cobyrinate a,c diamide <=> Adenosyl cobyrinate hexaamide. Reaction R05225. No gene is listed for this step.
(3) Adenosyl cobyrinate hexaamide <=> Adenosyl cobinamide. Reaction R07302. No gene is listed for this step.
(4) Adenosyl cobinamide <=> Adenosyl cobinamide phosphate. Adenosyl cobinamide + ATP <=> Adenosyl cobinamide phosphate + ADP (R05221, EC 2.7.1.156). Catalysed by adenosylcobinamide kinase / adenosylcobinamide-phosphate guanylyltransferase: H7827_23175. Alternatively: Adenosyl cobinamide + GTP <=> Adenosyl cobinamide phosphate + GDP (R06558, EC 2.7.1.156). Catalysed by adenosylcobinamide kinase / adenosylcobinamide-phosphate guanylyltransferase: H7827_23175.
(5) Adenosyl cobinamide phosphate <=> Adenosine-GDP-cobinamide. Adenosyl cobinamide phosphate + GTP <=> Adenosine-GDP-cobinamide + Diphosphate (R05222, EC 2.7.7.62). Catalysed by adenosylcobinamide kinase / adenosylcobinamide-phosphate guanylyltransferase: H7827_23175.
